Pathway: Nitrogen cycle - Oryza sativa japonica (Japanese rice)
KEGG pathway osa01310
Organism: Oryza sativa japonica (Japanese rice) (Eukaryotes > Plants > Monocots > Grass family)
Genes are placed on KEGG's reference pathway by orthology. The organism may not use every step.
Class: Pathway map

This map is essentially the same as map00910 Nitrogen metabolism, but an emphasis here is how chemical compounds are transformed as a biogeochemical cycle and how different microorganisms are involved in specific transformation processes represented by KEGG module M numbers. They include: nitrogen fixation of converting atmospheric nitrogen to ammonia by diazotrophs, such as Rhizobium and Klebsiella, nitrification or oxidation of ammonia to nitrite and nitrate by denitrifying bacteria, such as Nitrosospira, denitrification or reduction of nitrate ultimately to molecular nitrogen by denitrifying bacteria, such as Pseudomonas, dissimilatory nitrate reduction from nitrate to ammonia by many bacteria including Enterobacteria, and annamox or anaerobic ammonium oxidation for conversion of nitrite and ammonium ion directly to molecular nitrogen by certain Planctomycetota. In the nitrogen cycle, eukaryotes are involved only in the energy-consuming assimilatory nitrate reduction. More details of organism groups responsible for each transformation step can be viewed from Taxonomy mapping.

[Assimilatory nitrate reduction, nitrate => ammonia (module M00531, complete in this genome)]
Step 1: Nitrate => Nitrite. Nitrite + NAD+ + H2O <=> Nitrate + NADH + H+ (R00794, EC 1.7.1.1, 1.7.1.2). Catalysed by nitrate reductase (NAD(P)H): 4330867, NIA1 (4345795), 4345798. Alternatively: Nitrite + NADP+ + H2O <=> Nitrate + NADPH + H+ (R00796, EC 1.7.1.2, 1.7.1.3). Catalysed by nitrate reductase (NAD(P)H): 4330867, NIA1, 4345798.
Step 2: Nitrite => Ammonia. Ammonia + 2 H2O + 6 Oxidized ferredoxin <=> Nitrite + 6 Reduced ferredoxin + 6 H+ (R00790, EC 1.7.7.1). Catalysed by ferredoxin-nitrite reductase: 4326014, 4330835.

[Modules complete in this genome]
* Assimilatory nitrate reduction, nitrate => ammonia (M00531)
